# Biosynthesis of cofactors - Pseudomonas viridinivis
KEGG pathway pvii01240
Organism: Pseudomonas viridinivis (Prokaryotes > Bacteria > other Gammaproteobacteria > Pseudomonas)
The steps and any description are KEGG's general ones. This genome's genes are matched to them by orthology.
Only part of this genome's gene assignments is listed here.
Class: Pathway map

## Adenine ribonucleotide biosynthesis, IMP => ADP,ATP (module M00049, complete in this genome)
1. IMP => N6-(1,2-Dicarboxyethyl)-AMP. Reaction R01135.
2. N6-(1,2-Dicarboxyethyl)-AMP => AMP. N6-(1,2-Dicarboxyethyl)-AMP <=> Fumarate + AMP (R01083, EC 4.3.2.2). Catalysed by adenylosuccinate lyase: purB (AABC73_10090).
3. AMP => ADP. Reaction R00127 or R00333.
4. ADP => ATP. ATP + NDP <=> ADP + Nucleoside triphosphate (R00331, EC 2.7.4.6). Catalysed by nucleoside-diphosphate kinase: ndk (AABC73_06250).

## Glutathione biosynthesis, glutamate => glutathione (module M00118, complete in this genome)
1. L-Glutamate => gamma-L-Glutamyl-L-cysteine. ATP + L-Glutamate + L-Cysteine <=> ADP + Orthophosphate + gamma-L-Glutamyl-L-cysteine (R00894, EC 6.3.2.2). Catalysed by glutamate---cysteine ligase: gshA (AABC73_28450).
2. gamma-L-Glutamyl-L-cysteine => Glutathione. ATP + gamma-L-Glutamyl-L-cysteine + Glycine <=> ADP + Orthophosphate + Glutathione (R00497, EC 6.3.2.3). Catalysed by glutathione synthase: gshB (AABC73_02345).

## Heme biosynthesis, plants and bacteria, glutamate => heme (module M00121, partly present)
1. L-Glutamate => L-Glutamyl-tRNA(Glu). tRNA(Glu) + L-Glutamate + ATP <=> L-Glutamyl-tRNA(Glu) + Diphosphate + AMP (R05578, EC 6.1.1.17). Catalysed by glutamyl-tRNA synthetase: gltX (AABC73_19075).
2. L-Glutamyl-tRNA(Glu) => (S)-4-Amino-5-oxopentanoate. L-Glutamyl-tRNA(Glu) + NADPH + H+ <=> (S)-4-Amino-5-oxopentanoate + tRNA(Glu) + NADP+ (R04109, EC 1.2.1.70). Catalysed by glutamyl-tRNA reductase: hemA (AABC73_05015).
3. (S)-4-Amino-5-oxopentanoate => 5-Aminolevulinate. Reaction R02272.
4. 5-Aminolevulinate => Porphobilinogen. 2 5-Aminolevulinate <=> Porphobilinogen + 2 H2O (R00036, EC 4.2.1.24). Catalysed by porphobilinogen synthase: hemB (AABC73_28235).
5. Porphobilinogen => Hydroxymethylbilane. 4 Porphobilinogen + H2O <=> Hydroxymethylbilane + 4 Ammonia (R00084, EC 2.5.1.61). Catalysed by hydroxymethylbilane synthase: hemC (AABC73_00405).
6. Hydroxymethylbilane => Uroporphyrinogen III. Reaction R03165.
7. Uroporphyrinogen III => Coproporphyrinogen III. Uroporphyrinogen III <=> Coproporphyrinogen III + 4 CO2 (R03197, EC 4.1.1.37). Catalysed by uroporphyrinogen decarboxylase: hemE (AABC73_27135).
8. Coproporphyrinogen III => Protoporphyrinogen IX. Coproporphyrinogen III + Oxygen <=> Protoporphyrinogen IX + 2 CO2 + 2 H2O (R03220, EC 1.3.3.3). Catalysed by coproporphyrinogen III oxidase: hemF (AABC73_00100). Alternatively: Coproporphyrinogen III + 2 S-Adenosyl-L-methionine <=> Protoporphyrinogen IX + 2 CO2 + 2 L-Methionine + 2 5'-Deoxyadenosine (R06895, EC 1.3.98.3). Catalysed by oxygen-independent coproporphyrinogen III oxidase: hemN (AABC73_09005).
9. Protoporphyrinogen IX => Protoporphyrin. Reaction R03222 or R09489 or R12605.
10. Protoporphyrin => Heme. Reaction R00310.

## Siroheme biosynthesis, glutamyl-tRNA => siroheme (module M00846, partly present)
1. L-Glutamyl-tRNA(Glu) => (S)-4-Amino-5-oxopentanoate. Reaction R04109 (hemA), as in step 2 of module M00121.
2. (S)-4-Amino-5-oxopentanoate => 5-Aminolevulinate. Reaction R02272.
3. 5-Aminolevulinate => Porphobilinogen. Reaction R00036 (hemB), as in step 4 of module M00121.
4. Porphobilinogen => Hydroxymethylbilane. Reaction R00084 (hemC), as in step 5 of module M00121.
5. Hydroxymethylbilane => Uroporphyrinogen III. Reaction R03165.
6. Uroporphyrinogen III => Precorrin 2. 2 S-Adenosyl-L-methionine + Uroporphyrinogen III <=> 2 S-Adenosyl-L-homocysteine + Precorrin 2 (R03194, EC 2.1.1.107). Catalysed by uroporphyrin-III C-methyltransferase / precorrin-2 dehydrogenase / sirohydrochlorin ferrochelatase: cysG (AABC73_10175); uroporphyrin-III C-methyltransferase: cobA (AABC73_18390).
7. Precorrin 2 => Sirohydrochlorin. Precorrin 2 + NAD+ <=> Sirohydrochlorin + NADH + H+ (R03947, EC 1.3.1.76). Catalysed by uroporphyrin-III C-methyltransferase / precorrin-2 dehydrogenase / sirohydrochlorin ferrochelatase: cysG.
8. Sirohydrochlorin => Siroheme. Siroheme + 2 H+ <=> Fe2+ + Sirohydrochlorin (R02864, EC 4.99.1.4). Catalysed by uroporphyrin-III C-methyltransferase / precorrin-2 dehydrogenase / sirohydrochlorin ferrochelatase: cysG.

## Pyridoxal phosphate biosynthesis, erythrose-4P => pyridoxal-P (module M00124, partly present)
1. D-Erythrose 4-phosphate <=> 4-Phospho-D-erythronate. D-Erythrose 4-phosphate + NAD+ + H2O <=> 4-Phospho-D-erythronate + NADH + H+ (R01825, EC 1.2.1.72). Catalysed by D-erythrose 4-phosphate dehydrogenase: epd (AABC73_27030).
2. 4-Phospho-D-erythronate <=> 2-Oxo-3-hydroxy-4-phosphobutanoate. Reaction R04210.
3. 2-Oxo-3-hydroxy-4-phosphobutanoate <=> O-Phospho-4-hydroxy-L-threonine. O-Phospho-4-hydroxy-L-threonine + 2-Oxoglutarate <=> 2-Oxo-3-hydroxy-4-phosphobutanoate + L-Glutamate (R05085, EC 2.6.1.52). Catalysed by phosphoserine aminotransferase: serC (AABC73_21490).
4. O-Phospho-4-hydroxy-L-threonine => 2-Amino-3-oxo-4-phosphonooxybutyrate. O-Phospho-4-hydroxy-L-threonine + NAD+ <=> 2-Amino-3-oxo-4-phosphonooxybutyrate + NADH + H+ (R05681, EC 1.1.1.262). Catalysed by 4-hydroxythreonine-4-phosphate dehydrogenase: pdxA (AABC73_26140).
5. 2-Amino-3-oxo-4-phosphonooxybutyrate => 3-Amino-2-oxopropyl phosphate. 2-Amino-3-oxo-4-phosphonooxybutyrate <=> 3-Amino-2-oxopropyl phosphate + CO2 (R07406, EC 1.1.1.262). Catalysed by 4-hydroxythreonine-4-phosphate dehydrogenase: pdxA.
6. 3-Amino-2-oxopropyl phosphate => Pyridoxine phosphate. Reaction R05838.
7. Pyridoxine phosphate => Pyridoxal phosphate. Reaction R00278.

## Molybdenum cofactor biosynthesis, GTP => molybdenum cofactor (module M00880, partly present)
1. GTP => (8S)-3',8-Cyclo-7,8-dihydroguanosine 5'-triphosphate. GTP + S-Adenosyl-L-methionine + Reduced acceptor <=> (8S)-3',8-Cyclo-7,8-dihydroguanosine 5'-triphosphate + 5'-Deoxyadenosine + L-Methionine + Acceptor (R09394, EC 4.1.99.22). Catalysed by GTP 3',8-cyclase: moaA (AABC73_11755).
2. (8S)-3',8-Cyclo-7,8-dihydroguanosine 5'-triphosphate => Precursor Z. (8S)-3',8-Cyclo-7,8-dihydroguanosine 5'-triphosphate + H2O <=> Precursor Z + Diphosphate (R11372, EC 4.6.1.17). Catalysed by cyclic pyranopterin monophosphate synthase: moaC (AABC73_05645).
3. Precursor Z => Molybdopterin. Precursor Z + 2 Thiocarboxy-[sulfur-carrier protein] <=> Molybdopterin + 2 Sulfur-carrier protein (R09395, EC 2.8.1.12). Catalysed by molybdopterin synthase catalytic subunit: moaE (AABC73_05655).
4. Molybdopterin => Adenylated molybdopterin. ATP + Molybdopterin <=> Diphosphate + Adenylated molybdopterin (R09726, EC 2.7.7.75). Catalysed by molybdopterin adenylyltransferase: moaB (AABC73_18250).
5. Adenylated molybdopterin => Molybdoenzyme molybdenum cofactor. Reaction R09735.

## Pyrimidine ribonucleotide biosynthesis, UMP => UDP/UTP,CDP/CTP (module M00052, partly present)
1. UMP <=> UDP. ATP + UMP <=> ADP + UDP (R00158, EC 2.7.4.22). Catalysed by uridylate kinase: pyrH (AABC73_07130).
2. UDP <=> UTP. ATP + UDP <=> ADP + UTP (R00156, EC 2.7.4.6). Catalysed by nucleoside-diphosphate kinase: ndk.
3. UTP => CTP. Reaction R00571 or R00573.
4. CTP <=> CDP. ATP + CDP <=> ADP + CTP (R00570, EC 2.7.4.6). Catalysed by nucleoside-diphosphate kinase: ndk.

## NAD biosynthesis, aspartate => quinolinate => NAD (module M00115, partly present)
1. L-Aspartate => Iminoaspartate. Reaction R00481 or R07410 or R07407.
2. Iminoaspartate => Quinolinate. Quinolinate + 2 H2O + Orthophosphate <=> Iminoaspartate + Glycerone phosphate (R04292, EC 2.5.1.72). Catalysed by quinolinate synthase: nadA (AABC73_07520).
3. Quinolinate => Nicotinate D-ribonucleotide. Reaction R03348.
4. Nicotinate D-ribonucleotide => Deamino-NAD+. ATP + Nicotinate D-ribonucleotide <=> Diphosphate + Deamino-NAD+ (R03005, EC 2.7.7.18). Catalysed by nicotinate-nucleotide adenylyltransferase: nadD (AABC73_24945).
5. Deamino-NAD+ => NAD+. ATP + Deamino-NAD+ + Ammonia <=> AMP + Diphosphate + NAD+ (R00189, EC 6.3.1.5). Catalysed by NAD+ synthase: nadE (AABC73_03255).

## Further reactions
* Cobalt-sirohydrochlorin => Cobalt-factor III. Cobalt-sirohydrochlorin + S-Adenosyl-L-methionine <=> Cobalt-factor III + S-Adenosyl-L-homocysteine (R05808, EC 2.1.1.151). Catalysed by precorrin-2/cobalt-factor-2 C20-methyltransferase: AABC73_03500.
* Cobalt-factor III => Cobalt-precorrin 4. S-Adenosyl-L-methionine + Cobalt-factor III + Reduced acceptor <=> S-Adenosyl-L-homocysteine + Cobalt-precorrin 4 + Acceptor (R11580, EC 2.1.1.272). Catalysed by cobalt-precorrin 5A hydrolase / cobalt-factor III methyltransferase / precorrin-3B C17-methyltransferase: cobJ (AABC73_03505).
* Cobalt-precorrin 4 => Cobalt-precorrin 5A. Cobalt-precorrin 4 + S-Adenosyl-L-methionine <=> Cobalt-precorrin 5A + S-Adenosyl-L-homocysteine (R05810, EC 2.1.1.271). Catalysed by precorrin-4/cobalt-precorrin-4 C11-methyltransferase: cobM (AABC73_15770).
* Cobalt-precorrin 5A => Cobalt-precorrin 5B. Cobalt-precorrin 5A + H2O <=> Cobalt-precorrin 5B + Acetaldehyde (R07772, EC 3.7.1.12). Catalysed by cobalt-precorrin 5A hydrolase / cobalt-factor III methyltransferase / precorrin-3B C17-methyltransferase: cobJ.
* Cobalt-dihydro-precorrin 6 => Cobalt-precorrin 7. Cobalt-dihydro-precorrin 6 + S-Adenosyl-L-methionine <=> Cobalt-precorrin 7 + S-Adenosyl-L-homocysteine + CO2 (R07774, EC 2.1.1.196). Catalysed by precorrin-6B C5,15-methyltransferase / cobalt-precorrin-6B C5,C15-methyltransferase: cbiE (AABC73_03485).
* Cobalt-precorrin 7 => Cobalt-precorrin 8. Cobalt-precorrin 7 + S-Adenosyl-L-methionine <=> Cobalt-precorrin 8 + S-Adenosyl-L-homocysteine (R07775, EC 2.1.1.289). Catalysed by precorrin-6B C5,15-methyltransferase / cobalt-precorrin-6B C5,C15-methyltransferase: cbiE.
* Precorrin 2 => Precorrin 3A. S-Adenosyl-L-methionine + Precorrin 2 <=> S-Adenosyl-L-homocysteine + Precorrin 3A + H+ (R03948, EC 2.1.1.130). Catalysed by precorrin-2/cobalt-factor-2 C20-methyltransferase: AABC73_03500.
* Precorrin 3B => Precorrin 4. S-Adenosyl-L-methionine + Precorrin 3B <=> S-Adenosyl-L-homocysteine + Precorrin 4 (R05180, EC 2.1.1.131). Catalysed by cobalt-precorrin 5A hydrolase / cobalt-factor III methyltransferase / precorrin-3B C17-methyltransferase: cobJ.
* Precorrin 4 => Precorrin 5. S-Adenosyl-L-methionine + Precorrin 4 <=> S-Adenosyl-L-homocysteine + Precorrin 5 (R05181, EC 2.1.1.133). Catalysed by precorrin-4/cobalt-precorrin-4 C11-methyltransferase: cobM.
* Precorrin 6Y => Precorrin 8X. 2 S-Adenosyl-L-methionine + Precorrin 6Y <=> 2 S-Adenosyl-L-homocysteine + Precorrin 8X + CO2 (R05149, EC 2.1.1.132). Catalysed by precorrin-6B C5,15-methyltransferase / cobalt-precorrin-6B C5,C15-methyltransferase: cbiE.
* Malonyl-[acyl-carrier protein] => Malonyl-[acp] methyl ester. S-Adenosyl-L-methionine + Malonyl-[acyl-carrier protein] <=> S-Adenosyl-L-homocysteine + Malonyl-[acp] methyl ester (R09543, EC 2.1.1.197). Catalysed by malonyl-CoA O-methyltransferase: bioC (AABC73_26710).
* Enoylglutaryl-[acp] methyl ester => Glutaryl-[acp] methyl ester. Enoylglutaryl-[acp] methyl ester + NADPH + H+ <=> Glutaryl-[acp] methyl ester + NADP+ (R10118, EC 1.3.1.10). Catalysed by enoyl-[acyl-carrier protein] reductase I: fabI (AABC73_20025).
* Enoylpimeloyl-[acp] methyl ester => Pimeloyl-[acyl-carrier protein] methyl ester. Enoylpimeloyl-[acp] methyl ester + NADPH + H+ <=> Pimeloyl-[acyl-carrier protein] methyl ester + NADP+ (R10122, EC 1.3.1.10). Catalysed by enoyl-[acyl-carrier protein] reductase I: fabI.
* GTP => 2,5-Diamino-6-(5-phospho-D-ribosylamino)pyrimidin-4(3H)-one. GTP + 4 H2O <=> Formate + 2,5-Diamino-6-(5-phospho-D-ribosylamino)pyrimidin-4(3H)-one + 2 Orthophosphate (R00425, EC 3.5.4.25). Catalysed by GTP cyclohydrolase II: ribA (AABC73_25130); 3,4-dihydroxy 2-butanone 4-phosphate synthase / GTP cyclohydrolase II: ribBA (AABC73_25155).
* D-Ribulose 5-phosphate => L-3,4-Dihydroxybutan-2-one 4-phosphate. D-Ribulose 5-phosphate <=> L-3,4-Dihydroxybutan-2-one 4-phosphate + Formate (R07281, EC 4.1.99.12). Catalysed by 3,4-dihydroxy 2-butanone 4-phosphate synthase / GTP cyclohydrolase II: ribBA.
* Adenylyl-[sulfur-carrier protein] => Thiocarboxy-[sulfur-carrier protein]. [Enzyme]-S-sulfanylcysteine + Adenylyl-[sulfur-carrier protein] + Reduced acceptor <=> AMP + Thiocarboxy-[sulfur-carrier protein] + [Enzyme]-cysteine + Acceptor (R07461, EC 2.8.1.4). Catalysed by tRNA uracil 4-sulfurtransferase: thiI (AABC73_00525).
* Thiamin monophosphate => Thiamin diphosphate. ATP + Thiamin monophosphate <=> ADP + Thiamin diphosphate (R00617, EC 2.7.4.16). Catalysed by thiamine-monophosphate kinase: thiL (AABC73_25140).
* 4-Hydroxy-3-polyprenylbenzoate => 2-Polyprenylphenol. 2-Polyprenylphenol + CO2 <=> 4-Hydroxy-3-polyprenylbenzoate (R04985, EC 4.1.1.98). Catalysed by flavin prenyltransferase: ubiX (AABC73_25000).
* 2-Polyprenyl-6-hydroxyphenol => 2-Polyprenyl-6-methoxyphenol. 2-Polyprenyl-6-hydroxyphenol + S-Adenosyl-L-methionine <=> 2-Polyprenyl-6-methoxyphenol + S-Adenosyl-L-homocysteine (R08769, EC 2.1.1.222). Catalysed by 2-polyprenyl-6-hydroxyphenyl methylase / 3-demethylubiquinone-9 3-methyltransferase: ubiG (AABC73_21510).
* 2-Polyprenyl-6-methoxyphenol => 2-Methoxy-6-all-trans-polyprenyl-1,4-benzoquinol. 2-Polyprenyl-6-methoxyphenol + Oxygen <=> 2-Methoxy-6-all-trans-polyprenyl-1,4-benzoquinol + H2O (R12658, EC 1.14.13.-). Catalysed by 2-octaprenyl-6-methoxyphenol hydroxylase: ubiH (AABC73_28305).
* 3-Demethylubiquinol => Ubiquinol. S-Adenosyl-L-methionine + 3-Demethylubiquinol <=> S-Adenosyl-L-homocysteine + Ubiquinol (R12657, EC 2.1.1.64). Catalysed by 2-polyprenyl-6-hydroxyphenyl methylase / 3-demethylubiquinone-9 3-methyltransferase: ubiG.
* Cob(II)yrinate a,c diamide => Adenosyl cobyrinate a,c diamide. 2 ATP + 2 Cob(II)yrinate a,c diamide + [Reduced NADPH---hemoprotein reductase] <=> 2 Triphosphate + 2 Adenosyl cobyrinate a,c diamide + [Oxidized NADPH---hemoprotein reductase] (R12184, EC 2.5.1.17). Catalysed by cob(I)alamin adenosyltransferase: cobO (AABC73_21705).
* Adenosyl cobinamide => Adenosyl cobinamide phosphate. Adenosyl cobinamide + ATP <=> Adenosyl cobinamide phosphate + ADP (R05221, EC 2.7.1.156). Catalysed by adenosylcobinamide kinase / adenosylcobinamide-phosphate guanylyltransferase: cobU (AABC73_21675).
* Adenosyl cobinamide => Adenosyl cobinamide phosphate. Adenosyl cobinamide + GTP <=> Adenosyl cobinamide phosphate + GDP (R06558, EC 2.7.1.156). Catalysed by adenosylcobinamide kinase / adenosylcobinamide-phosphate guanylyltransferase: cobU.
* Adenosyl cobinamide phosphate => Adenosine-GDP-cobinamide. Adenosyl cobinamide phosphate + GTP <=> Adenosine-GDP-cobinamide + Diphosphate (R05222, EC 2.7.7.62). Catalysed by adenosylcobinamide kinase / adenosylcobinamide-phosphate guanylyltransferase: cobU.
* N1-(5-Phospho-alpha-D-ribosyl)-5,6-dimethylbenzimidazole => alpha-Ribazole. N1-(5-Phospho-alpha-D-ribosyl)-5,6-dimethylbenzimidazole + H2O <=> alpha-Ribazole + Orthophosphate (R04594, EC 3.1.3.73). Catalysed by alpha-ribazole phosphatase: cobC (AABC73_21665).
* Glycine => Iminoglycine. Glycine + Oxygen <=> Iminoglycine + Hydrogen peroxide (R07463, EC 1.4.3.19). Catalysed by glycine oxidase: thiO (AABC73_24400).
* 7,8-Dihydroneopterin => 6-(Hydroxymethyl)-7,8-dihydropterin. 7,8-Dihydroneopterin <=> Glycolaldehyde + 6-(Hydroxymethyl)-7,8-dihydropterin (R03504, EC 4.1.2.25). Catalysed by 7,8-dihydroneopterin aldolase/epimerase/oxygenase: folB (AABC73_26190).
* 6-(Hydroxymethyl)-7,8-dihydropterin => Dihydropteroate. 6-(Hydroxymethyl)-7,8-dihydropterin + 4-Aminobenzoate <=> Dihydropteroate + H2O (R03066, EC 2.5.1.15). Catalysed by dihydropteroate synthase: folP (AABC73_04525).
* 6-Hydroxymethyl-7,8-dihydropterin diphosphate => Dihydropteroate. 6-Hydroxymethyl-7,8-dihydropterin diphosphate + 4-Aminobenzoate <=> Diphosphate + Dihydropteroate (R03067, EC 2.5.1.15). Catalysed by dihydropteroate synthase: folP.
* Pantetheine 4'-phosphate => Dephospho-CoA. ATP + Pantetheine 4'-phosphate <=> Diphosphate + Dephospho-CoA (R03035, EC 2.7.7.3). Catalysed by pantetheine-phosphate adenylyltransferase: coaD (AABC73_27625).
* L-Glutamine => Carbamoyl phosphate. 2 ATP + L-Glutamine + HCO3- + H2O <=> 2 ADP + Orthophosphate + L-Glutamate + Carbamoyl phosphate (R00575, EC 6.3.5.5). Catalysed by carbamoyl-phosphate synthase large subunit: carB (AABC73_04495); carbamoyl-phosphate synthase small subunit: carA (AABC73_04490).
* Orotate + 5-Phospho-alpha-D-ribose 1-diphosphate => Orotidine 5'-phosphate. Orotidine 5'-phosphate + Diphosphate <=> Orotate + 5-Phospho-alpha-D-ribose 1-diphosphate (R01870, EC 2.4.2.10). Catalysed by orotate phosphoribosyltransferase: pyrE (AABC73_00330).
* Orotidine 5'-phosphate => UMP. Orotidine 5'-phosphate <=> UMP + CO2 (R00965, EC 4.1.1.23). Catalysed by orotidine-5'-phosphate decarboxylase: pyrF (AABC73_09205).
* 7,8-Diaminononanoate => Dethiobiotin. ATP + 7,8-Diaminononanoate + CO2 <=> ADP + Orthophosphate + Dethiobiotin (R03182, EC 6.3.3.3). Catalysed by dethiobiotin synthetase: bioD (AABC73_26705).
* Dethiobiotin => Biotin. Dethiobiotin + Sulfur donor + 2 S-Adenosyl-L-methionine + 2 e- + 2 H+ <=> Biotin + 2 L-Methionine + 2 5'-Deoxyadenosine (R01078, EC 2.8.1.6). Catalysed by biotin synthase: bioB (AABC73_26725).
* L-Aspartate => beta-Alanine. L-Aspartate <=> beta-Alanine + CO2 (R00489, EC 4.1.1.11). Catalysed by aspartate 1-decarboxylase: panD (AABC73_04650).
* (R)-Pantoate + beta-Alanine => Pantothenate. ATP + (R)-Pantoate + beta-Alanine <=> AMP + Diphosphate + Pantothenate (R02473, EC 6.3.2.1). Catalysed by pantoate--beta-alanine ligase: panC (AABC73_04655).
* 8-Amino-7-(carboxyamino)nonanoate => Dethiobiotin. 8-Amino-7-(carboxyamino)nonanoate + ATP <=> Dethiobiotin + ADP + Orthophosphate (R12934, EC 6.3.3.3). Catalysed by dethiobiotin synthetase: bioD.
* 5,10-Methylenetetrahydrofolate <=> 5,10-Methenyltetrahydrofolate. 5,10-Methylenetetrahydrofolate + NADP+ <=> 5,10-Methenyltetrahydrofolate + NADPH (R01220, EC 1.5.1.5). Catalysed by methylenetetrahydrofolate dehydrogenase (NADP+) / methenyltetrahydrofolate cyclohydrolase: folD (AABC73_20085).
* 5,10-Methenyltetrahydrofolate <=> 10-Formyltetrahydrofolate. 5,10-Methenyltetrahydrofolate + H2O <=> 10-Formyltetrahydrofolate + H+ (R01655, EC 3.5.4.9). Catalysed by methylenetetrahydrofolate dehydrogenase (NADP+) / methenyltetrahydrofolate cyclohydrolase: folD.
* Chorismate => 4-Amino-4-deoxychorismate. Chorismate + L-Glutamine <=> 4-Amino-4-deoxychorismate + L-Glutamate (R01716, EC 2.6.1.85). Catalysed by para-aminobenzoate synthetase component I: pabB (AABC73_18560).
* 4-Amino-4-deoxychorismate => 4-Aminobenzoate. 4-Amino-4-deoxychorismate <=> 4-Aminobenzoate + Pyruvate (R05553, EC 4.1.3.38). Catalysed by 4-amino-4-deoxychorismate lyase: pabC (AABC73_20775).
* Phylloquinone => Phylloquinol. Phylloquinone + NADH + H+ <=> Phylloquinol + NAD+ (R03816, EC 1.6.5.2). Catalysed by NAD(P)H dehydrogenase (quinone): wrbA (AABC73_21830).
* Heme => Heme O. Heme + H2O + trans,trans-Farnesyl diphosphate <=> Heme O + Diphosphate (R07411, EC 2.5.1.141). Catalysed by heme o synthase: cyoE (AABC73_06040), cyoE (AABC73_27895).
* 7,8-Dihydroneopterin 3'-triphosphate => 6-Pyruvoyltetrahydropterin. 7,8-Dihydroneopterin 3'-triphosphate <=> 6-Pyruvoyltetrahydropterin + Triphosphate (R04286, EC 4.2.3.12). Catalysed by 6-pyruvoyltetrahydropterin/6-carboxytetrahydropterin synthase: queD (AABC73_09970).
* Menaquinone => Menaquinol. Menaquinone + H+ + NADH <=> Menaquinol + NAD+ (R02964, EC 1.6.5.2). Catalysed by NAD(P)H dehydrogenase (quinone): wrbA.
* Enzyme N6-(dihydrolipoyl)lysine <=> Enzyme N6-(lipoyl)lysine. Enzyme N6-(dihydrolipoyl)lysine + NAD+ <=> Enzyme N6-(lipoyl)lysine + NADH + H+ (R07618, EC 1.8.1.4). Catalysed by dihydrolipoyl dehydrogenase: lpdA (AABC73_18865), lpdA (AABC73_28620).
* L-Methionine => S-Adenosyl-L-methionine. Orthophosphate + Diphosphate + S-Adenosyl-L-methionine <=> ATP + L-Methionine + H2O (R00177, EC 2.5.1.6). Catalysed by S-adenosylmethionine synthetase: metK (AABC73_27045).
* Nicotinate => Nicotinate D-ribonucleotide. Nicotinate D-ribonucleotide + Diphosphate + ADP + Orthophosphate <=> Nicotinate + 5-Phospho-alpha-D-ribose 1-diphosphate + ATP + H2O + H+ (R01724, EC 6.3.4.21). Catalysed by nicotinate phosphoribosyltransferase: pncB (AABC73_03260).
* Cob(I)alamin => Cobamide coenzyme. ATP + Cob(I)alamin <=> Triphosphate + Cobamide coenzyme (R01492, EC 2.5.1.17). Catalysed by cob(I)alamin adenosyltransferase: cobO.
* Reduced FMN => Dimethylbenzimidazole. Reduced FMN + Oxygen <=> Dimethylbenzimidazole + D-Erythrose 4-phosphate + H2O (R09083, EC 1.13.11.79). Catalysed by 5,6-dimethylbenzimidazole synthase: bluB (AABC73_21695).

## Other genes on the map
* folK (AABC73_04665): 2-amino-4-hydroxy-6-hydroxymethyldihydropteridine diphosphokinase [K00950; EC 2.7.6.3]
* folK (AABC73_26185): 2-amino-4-hydroxy-6-hydroxymethyldihydropteridine diphosphokinase [K00950; EC 2.7.6.3]

## Modules complete in this genome
* Adenine ribonucleotide biosynthesis, IMP => ADP,ATP (M00049)
* Glutathione biosynthesis, glutamate => glutathione (M00118)
* Pimeloyl-ACP biosynthesis, BioC-BioH pathway, malonyl-ACP => pimeloyl-ACP (M00572)
